Cardiolipin Biosynthesis CL(11:0/15:0/i-19:0/23:0) (PW186290)

Organism: Homo sapiens
Category: Metabolic

Summary:
Cardiolipin (CL) is an important component of the inner mitochondrial membrane where it constitutes about 20% of the total lipid composition. It is essential for the optimal function of numerous enzymes that are involved in mitochondrial energy metabolism (Wikipedia). Cardiolipin biosynthesis occurs mainly in the mitochondria, but there also exists an alternative synthesis route for CDP-diacylglycerol that takes place in the endoplasmic reticulum. This second route may supplement this pathway. All membrane-localized enzymes are coloured dark green in the image. First, dihydroxyacetone phosphate (or glycerone phosphate) from glycolysis is used by the cytosolic enzyme glycerol-3-phosphate dehydrogenase [NAD(+)] to synthesize sn-glycerol 3-phosphate. Second, the mitochondrial outer membrane enzyme glycerol-3-phosphate acyltransferase esterifies an acyl-group to the sn-1 position of sn-glycerol 3-phosphate to form 1-acyl-sn-glycerol 3-phosphate (lysophosphatidic acid or LPA). Third, the enzyme 1-acyl-sn-glycerol-3-phosphate acyltransferase converts LPA into phosphatidic acid (PA or 1,2-diacyl-sn-glycerol 3-phosphate) by esterifying an acyl-group to the sn-2 position of the glycerol backbone. PA is then transferred to the inner mitochondrial membrane to continue cardiolipin synthesis. Fourth, magnesium-dependent phosphatidate cytidylyltransferase catalyzes the conversion of PA into CDP-diacylglycerol. Fifth, CDP-diacylglycerol--glycerol-3-phosphate 3-phosphatidyltransferase synthesizes phosphatidylglycerophosphate (PGP). Sixth, phosphatidylglycerophosphatase and protein-tyrosine phosphatase dephosphorylates PGP to form phosphatidylglycerol (PG). Last, cardiolipin synthase catalyzes the synthesis of cardiolipin by transferring a phosphatidyl group from a second CDP-diacylglycerol to PG. It requires a divalent metal cation cofactor.

Reactions among these elements:
1. Dihydroxyacetone phosphate + NADH => Glycerol 3-phosphate + NAD; enzyme: Glycerol-3-phosphate dehydrogenase [NAD(+)], cytoplasmic (GPD1)

Proteins:
Glycerol-3-phosphate dehydrogenase [NAD(+)], cytoplasmic (GPD1, P21695); 1-Acyl-sn-glycerol-3-phosphate acyltransferase epsilon (AGPAT5, Q9NUQ2); Phosphatidate cytidylyltransferase 2 (CDS2, O95674); CDP-diacylglycerol--glycerol-3-phosphate 3-phosphatidyltransferase, mitochondrial (PGS1, Q32NB8); Phosphatidylglycerophosphatase and protein-tyrosine phosphatase 1 (PTPMT1, Q8WUK0); Glycerol-3-phosphate acyltransferase

Genes in the diagram:
GPAM

Metabolites:
Coenzyme A; Cytidine monophosphate; Cytidine triphosphate; Dihydroxyacetone phosphate; Glycerol 3-phosphate; Hydrogen Ion; NAD; NADH; Pentadecanoyl-CoA; PG(16:0/16:0); Phosphate; Pyrophosphate; Undecanoyl-CoA; Water

References:
PMID 16678169, PMID 21173190, PMID 22409430, PMID 16460752